One subsystem of AGORA2 Citrobacter sp A1, a genome-scale metabolic model of Citrobacter sp A1, version 2.01: 19 reactions and 19 genes.

1. D-Fructose 1-Phosphate D-Glyceraldehyde-3-Phosphate-Lyase, EC 4.1.2.13
   D-Fructose 1-phosphate <=> Dihydroxyacetone phosphate + D-Glyceraldehyde  (cytosol)
   Genes: WYG_RS16750

2. L-fuculose 1-phosphate aldolase, EC 4.1.2.17
   L-Fuculose 1-phosphate <=> Dihydroxyacetone phosphate + (S)-lactaldehyde  (cytosol)
   Genes: WYG_RS14110

3. Rhamnulose-1-phosphate aldolase, EC 4.1.2.19
   L-Rhamnulose 1-phosphate <=> Dihydroxyacetone phosphate + (S)-lactaldehyde  (cytosol)
   Genes: WYG_RS08420

4. L-fucose isomerase, EC 5.3.1.25
   L-fucose <=> L-fuculose  (cytosol)
   Genes: WYG_RS14080

5. L-fuculokinase, EC 2.7.1.51
   ATP + L-fuculose => ADP + L-Fuculose 1-phosphate + proton  (cytosol)
   Genes: WYG_RS14075

6. Hexokinase (D-Mannose:ATP), EC 2.7.1.1, 2.7.1.7
   ATP + D-Mannose => ADP + proton + D-Mannose 6-phosphate  (cytosol)

7. Mannose-6-Phosphate Isomerase, EC 5.3.1.8
   D-Mannose 6-phosphate <=> D-Fructose 6-phosphate  (cytosol)
   Genes: WYG_RS01615 or WYG_RS04565

8. mannitol-1-phosphate 5-dehydrogenase, EC 1.1.1.17
   D-Mannitol 1-phosphate + Nicotinamide adenine dinucleotide <=> D-Fructose 6-phosphate + proton + Nicotinamide adenine dinucleotide - reduced  (cytosol)
   Genes: WYG_RS14505

9. sorbitol-6-phosphate dehydrogenase, EC 1.1.1.140
   Nicotinamide adenine dinucleotide + D-Sorbitol 6-phosphate <=> D-Fructose 6-phosphate + proton + Nicotinamide adenine dinucleotide - reduced  (cytosol)
   Genes: WYG_RS03225 or WYG_RS10320 or WYG_RS20240

10. Phosphomannomutase, EC 5.4.2.8
   D-Mannose 1-phosphate <=> D-Mannose 6-phosphate  (cytosol)
   Genes: WYG_RS01610

11. Mannose-1-Phosphate Guanylyltransferase (GDP), EC 2.7.7.22
   GDP + proton + D-Mannose 1-phosphate => GDP-alpha-D-mannose(2-) + hydrogenphosphate  (cytosol)
   Genes: WYG_RS01615

12. GDP-D-Mannose Dehydratase, EC 4.2.1.47
   GDP-alpha-D-mannose(2-) => GDP-4-dehydro-6-deoxy-alpha-D-mannose(2-) + Water  (cytosol)
   Genes: WYG_RS01635

13. GDP-L-Fucose Synthase, EC 1.1.1.271
   GDP-4-dehydro-6-deoxy-alpha-D-mannose(2-) + proton + Nicotinamide adenine dinucleotide phosphate - reduced => GDP-L-fucose(2-) + Nicotinamide adenine dinucleotide phosphate  (cytosol)
   Genes: WYG_RS01630

14. Alpha-galactosidase (EC 3.2.1.22)
   Water + mannotriose (beta-1,4) <=> D-Galactose + Melibiose  (cytosol)
   Genes: WYG_RS16110

15. L-rhamnose isomerase, EC 5.3.1.14
   L-Rhamnose <=> L-Rhamnulose  (cytosol)
   Genes: WYG_RS08415

16. rhamnulokinase, EC 2.7.1.5
   ATP + L-Rhamnulose => ADP + proton + L-Rhamnulose 1-phosphate  (cytosol)
   Genes: WYG_RS08410

17. L-sorbose 1-phosphate reductase, EC 1.1.1.-
   Nicotinamide adenine dinucleotide phosphate - reduced + L-Sorbose 1-phosphate <=> Nicotinamide adenine dinucleotide phosphate + D-Sorbitol 6-phosphate  (cytosol)
   Genes: WYG_RS03200

18. xylose isomerase, EC 5.3.1.5
   D-glucose <=> D-Fructose  (cytosol)
   Genes: WYG_RS14655

19. Hexokinase (D-Fructose:ATP), EC 2.7.1.1, 2.7.1.4
   ATP + D-Fructose => ADP + D-Fructose 6-phosphate + proton  (cytosol)

Subsystem: Fructose and mannose metabolism